KBase model GCF_001314975.1: Glyoxylate and dicarboxylate metabolism
Organism: Bacteroides thetaiotaomicron
4 reactions and 5 genes.
The model file names no subsystems; reactions are grouped by the subsystem or pathway that their identifiers have in BiGG, VMH, KEGG or MetaCyc, so a group may be only a fragment of its pathway.

1. hydrogen-peroxide:hydrogen-peroxide oxidoreductase (rxn00006_c0), EC 1.11.1.21, 1.11.1.6
   2 H2O2 => 2 H2O + O2  (cytosol)
   Genes: Btheta7330_RS05200

2. 4-hydroxy-2-oxoglutarate glyoxylate-lyase (pyruvate-forming) (rxn00328_c0), EC 4.1.3.16, 4.1.3.42
   4-Hydroxy-2-oxoglutarate <=> Pyruvate + Glyoxalate  (cytosol)
   Genes: Btheta7330_RS09635

3. 10-Formyltetrahydrofolate amidohydrolase (rxn00691_c0), EC 3.5.1.10
   H2O + 10-Formyltetrahydrofolate => Formate + H+ + Tetrahydrofolate  (cytosol)
   Genes: Btheta7330_RS08925

4. 2-Phosphoglycolate phosphohydrolase (rxn00980_c0), EC 3.1.3.18
   H2O + 2-Phosphoglycolate => Phosphate + Glycolate  (cytosol)
   Genes: Btheta7330_RS18390 and Btheta7330_RS19055